A KEGG organism pathway
Organism: Aeromonas hydrophila AH10 (Prokaryotes > Bacteria > other Gammaproteobacteria > Aeromonas)
The steps and any description are KEGG's general ones. This genome's genes are matched to them by orthology.

## Reaction sequence 1
1. Phosphoenolpyruvate + D-Erythrose 4-phosphate => 2-Dehydro-3-deoxy-D-arabino-heptonate 7-phosphate. Phosphoenolpyruvate + D-Erythrose 4-phosphate + H2O <=> 2-Dehydro-3-deoxy-D-arabino-heptonate 7-phosphate + Orthophosphate (R01826, EC 2.5.1.54). Catalysed by 3-deoxy-7-phosphoheptulonate synthase: VU14_06705, VU14_08070, VU14_09530, VU14_14295.
2. 2-Dehydro-3-deoxy-D-arabino-heptonate 7-phosphate => 3-Dehydroquinate. 2-Dehydro-3-deoxy-D-arabino-heptonate 7-phosphate <=> 3-Dehydroquinate + Orthophosphate (R03083, EC 4.2.3.4). Catalysed by 3-dehydroquinate synthase: VU14_05715.
3. 3-Dehydroquinate <=> 3-Dehydroshikimate. 3-Dehydroquinate <=> 3-Dehydroshikimate + H2O (R03084, EC 4.2.1.10). Catalysed by 3-dehydroquinate dehydratase II: VU14_04940.
4. 3-Dehydroshikimate <=> Shikimate. Shikimate + NADP+ <=> 3-Dehydroshikimate + NADPH + H+ (R02413, EC 1.1.1.25). Catalysed by shikimate dehydrogenase: VU14_21160.
5. Shikimate => Shikimate 3-phosphate. ATP + Shikimate <=> ADP + Shikimate 3-phosphate (R02412, EC 2.7.1.71). Catalysed by shikimate kinase: aroK (VU14_05710).
6. Shikimate 3-phosphate <=> 5-O-(1-Carboxyvinyl)-3-phosphoshikimate. Phosphoenolpyruvate + Shikimate 3-phosphate <=> Orthophosphate + 5-O-(1-Carboxyvinyl)-3-phosphoshikimate (R03460, EC 2.5.1.19). Catalysed by 3-phosphoshikimate 1-carboxyvinyltransferase: VU14_09525.
7. 5-O-(1-Carboxyvinyl)-3-phosphoshikimate => Chorismate. 5-O-(1-Carboxyvinyl)-3-phosphoshikimate <=> Chorismate + Orthophosphate (R01714, EC 4.2.3.5). Catalysed by chorismate synthase: VU14_11815.

## Reaction sequence 2
1. Chorismate => Anthranilate. Chorismate + Ammonia <=> Anthranilate + Pyruvate + H2O (R00985, EC 4.1.3.27). Catalysed by anthranilate synthase component I: VU14_07210; anthranilate synthase component II: VU14_07205. Alternatively: Chorismate + L-Glutamine <=> Anthranilate + Pyruvate + L-Glutamate (R00986, EC 4.1.3.27). Catalysed by anthranilate synthase component I: VU14_07210; anthranilate synthase component II: VU14_07205.
2. Anthranilate <=> N-(5-Phospho-D-ribosyl)anthranilate. N-(5-Phospho-D-ribosyl)anthranilate + Diphosphate <=> Anthranilate + 5-Phospho-alpha-D-ribose 1-diphosphate (R01073, EC 2.4.2.18). Catalysed by anthranilate phosphoribosyltransferase: VU14_07200.
3. N-(5-Phospho-D-ribosyl)anthranilate <=> 1-(2-Carboxyphenylamino)-1-deoxy-D-ribulose 5-phosphate (R03509, EC 5.3.1.24). Catalysed by indole-3-glycerol phosphate synthase / phosphoribosylanthranilate isomerase: VU14_07195.
4. 1-(2-Carboxyphenylamino)-1-deoxy-D-ribulose 5-phosphate <=> Indoleglycerol phosphate. 1-(2-Carboxyphenylamino)-1-deoxy-D-ribulose 5-phosphate <=> Indoleglycerol phosphate + CO2 + H2O (R03508, EC 4.1.1.48). Catalysed by indole-3-glycerol phosphate synthase / phosphoribosylanthranilate isomerase: VU14_07195.
5. Indoleglycerol phosphate <=> L-Tryptophan. L-Serine + Indoleglycerol phosphate <=> L-Tryptophan + D-Glyceraldehyde 3-phosphate + H2O (R02722, EC 4.2.1.20). Catalysed by tryptophan synthase alpha chain: VU14_07185; tryptophan synthase beta chain: VU14_07190.

## Reaction sequence 3
1. Chorismate <=> Prephenate (R01715, EC 5.4.99.5). Catalysed by chorismate mutase / prephenate dehydratase: pheA (VU14_17225); chorismate mutase / prephenate dehydrogenase: tyrA (VU14_14290).
2. Prephenate => Phenylpyruvate. Prephenate <=> Phenylpyruvate + H2O + CO2 (R01373, EC 4.2.1.51). Catalysed by chorismate mutase / prephenate dehydratase: pheA.
3. Phenylpyruvate <=> L-Phenylalanine. L-Phenylalanine + 2-Oxoglutarate <=> Phenylpyruvate + L-Glutamate (R00694, EC 2.6.1.1, 2.6.1.57, 2.6.1.9). Catalysed by aspartate aminotransferase: VU14_07815; histidinol-phosphate aminotransferase: VU14_10355; aromatic-amino-acid transaminase: VU14_19355.

## Reaction sequence 4
1. Chorismate <=> Prephenate. Reaction R01715 (pheA, tyrA), as in step 1 of reaction sequence 3.
2. Prephenate <=> 3-(4-Hydroxyphenyl)pyruvate. Prephenate + NAD+ <=> 3-(4-Hydroxyphenyl)pyruvate + CO2 + NADH + H+ (R01728, EC 1.3.1.12). Catalysed by chorismate mutase / prephenate dehydrogenase: tyrA.
3. 3-(4-Hydroxyphenyl)pyruvate <=> L-Tyrosine. L-Tyrosine + 2-Oxoglutarate <=> 3-(4-Hydroxyphenyl)pyruvate + L-Glutamate (R00734, EC 2.6.1.1, 2.6.1.57, 2.6.1.9). Catalysed by aspartate aminotransferase: VU14_07815; histidinol-phosphate aminotransferase: VU14_10355; aromatic-amino-acid transaminase: VU14_19355.

## Further reactions
  Prephenate => L-Arogenate. Oxaloacetate + L-Arogenate <=> L-Aspartate + Prephenate (R01731, EC 2.6.1.57). Catalysed by aromatic-amino-acid transaminase: VU14_19355.
  L-Arogenate => L-Phenylalanine. L-Arogenate <=> L-Phenylalanine + H2O + CO2 (R00691, EC 4.2.1.51). Catalysed by chorismate mutase / prephenate dehydratase: pheA.
  Indoleglycerol phosphate <=> Indole. Indoleglycerol phosphate <=> Indole + D-Glyceraldehyde 3-phosphate (R02340, EC 4.2.1.20). Catalysed by tryptophan synthase alpha chain: VU14_07185; tryptophan synthase beta chain: VU14_07190.
  Indole => L-Tryptophan. L-Serine + Indole <=> L-Tryptophan + H2O (R00674, EC 4.2.1.20). Catalysed by tryptophan synthase alpha chain: VU14_07185; tryptophan synthase beta chain: VU14_07190.
  L-Phenylalanine => L-Tyrosine. Tetrahydrobiopterin + L-Phenylalanine + Oxygen <=> Dihydrobiopterin + L-Tyrosine + H2O (R01795, EC 1.14.16.1). Catalysed by phenylalanine-4-hydroxylase: phhA (VU14_12810).

This pathway is Phenylalanine, tyrosine and tryptophan biosynthesis - Aeromonas hydrophila AH10.
KEGG pathway ahi00400
Class: Metabolism > Amino acid metabolism

## Modules complete in this genome
  Shikimate pathway, phosphoenolpyruvate + erythrose-4P => chorismate (M00022)
  Tryptophan biosynthesis, chorismate => tryptophan (M00023)
  Phenylalanine biosynthesis, chorismate => phenylpyruvate => phenylalanine (M00024)
  Tyrosine biosynthesis, chorismate => HPP => tyrosine (M00025)
